model_spneumoniaeR6 (BioSystemsUM/BioISO): Drains pathway
Organism: an organism or community that the file does not name
67 reactions.

1. DrainforC00135 L-Histidine C6H9N3O2 (EX_C00135_extr)
   C00135 L-Histidine -> L-Histidine  (extracellular)

2. DrainforC00134 Putrescine C4H12N2 (EX_C00134_extr)
   Putrescine -> C00134 Putrescine  (extracellular)

3. DrainforC00266 Glycolaldehyde C2H4O2 (EX_C00266_extr)
   Glycolaldehyde -> C00266 Glycolaldehyde  (extracellular)

4. DrainforC00027 Hydrogenperoxide H2O2 (EX_C00027_extr)
   Hydrogen peroxide -> C00027_Hydrogen peroxide_H2O2  (extracellular)

5. DrainforC00058 Formate CH2O2 (EX_C00058_extr)
   Formate -> C00058 Formate  (extracellular)

6. DrainforC00073 L-Methionine C5H11NO2S (EX_C00073_extr)
   C00073 L-Methionine -> L-Methionine  (extracellular)

7. DrainforC00378 Thiamine C12H17N4OS (EX_C00378_extr)
   Thiamine <-> C00378 Thiamine  (extracellular)

8. DrainforC00042 Succinate C4H6O4 (EX_C00042_extr)
   Succinate -> C00042 Succinate  (extracellular)

9. DrainforC00041 L-Alanine C3H7NO2 (EX_C00041_extr)
   C00041 L-Alanine -> L-Alanine  (extracellular)

10. DrainforC00392 Mannitol C6H14O6 (EX_C00392_extr)
   Mannitol -> C00392 Mannitol  (extracellular)

11. DrainforC00078 L-Tryptophan C11H12N2O2 (EX_C00078_extr)
   C00078 L-Tryptophan -> L-Tryptophan  (extracellular)

12. DrainforC00114 Choline C5H14NO (EX_C00114_extr)
   Choline <-> C00114 Choline  (extracellular)

13. DrainforC01762 Xanthosine C10H12N4O6 (EX_C01762_extr)
   Xanthosine -> C01762 Xanthosine  (extracellular)

14. DrainforC00255 Riboflavin C17H20N4O6 (EX_C00255_extr)
   Riboflavin <-> C00255 Riboflavin  (extracellular)

15. DrainforC00250 Pyridoxal C8H9NO3 (EX_C00250_extr)
   Pyridoxal <-> C00250 Pyridoxal  (extracellular)

16. DrainforC00116 Glycerol C3H8O3 (EX_C00116_extr)
   Glycerol -> C00116 Glycerol  (extracellular)

17. DrainforC00065 L-Serine C3H7NO3 (EX_C00065_extr)
   C00065 L-Serine -> L-Serine  (extracellular)

18. DrainforC00407 L-Isoleucine C6H13NO2 (EX_C00407_extr)
   C00407 L-Isoleucine -> L-Isoleucine  (extracellular)

19. DrainforC00062 L-Arginine C6H14N4O2 (EX_C00062_extr)
   C00062 L-Arginine -> L-Arginine  (extracellular)

20. DrainforC00089 Sucrose C12H22O11 (EX_C00089_extr)
   Sucrose -> C00089 Sucrose  (extracellular)

21. DrainforC00188 L-Threonine C4H9NO3 (EX_C00188_extr)
   L-Threonine <-> C00188 L-Threonine  (extracellular)

22. DrainforC00123 L-Leucine C6H13NO2 (EX_C00123_extr)
   C00123 L-Leucine -> L-Leucine  (extracellular)

23. DrainforC00262 Hypoxanthine C5H4N4O (EX_C00262_extr)
   Hypoxanthine <-> C00262 Hypoxanthine  (extracellular)

24. DrainforC00267 alpha-D-Glucose C6H12O6 (EX_C00267_extr)
   alpha-D-Glucose <-> C00267 alpha-D-Glucose  (extracellular)

25. DrainforC01613 Stachyose C24H42O21 (EX_C01613_extr)
   Stachyose -> C01613 Stachyose  (extracellular)

26. DrainforC00243 Lactose C12H22O11 (EX_C00243_extr)
   Lactose -> C00243 Lactose  (extracellular)

27. DrainforC00106 Uracil C4H4N2O2 (EX_C00106_extr)
   Uracil <-> C00106 Uracil  (extracellular)

28. DrainforC00152 L-Asparagine C4H8N2O3 (EX_C00152_extr)
   C00152 L-Asparagine -> L-Asparagine  (extracellular)

29. DrainforC00492 Raffinose C18H32O16 (EX_C00492_extr)
   Raffinose -> C00492 Raffinose  (extracellular)

30. DrainforC00183 L-Valine C5H11NO2 (EX_C00183_extr)
   C00183 L-Valine -> L-Valine  (extracellular)

31. DrainforC00097 L-Cysteine C3H7NO2S (EX_C00097_extr)
   C00097 L-Cysteine -> L-Cysteine  (extracellular)

32. DrainforC00037 Glycine C2H5NO2 (EX_C00037_extr)
   C00037 Glycine -> Glycine  (extracellular)

33. DrainforC01330 Sodiumcation Na (EX_C01330_extr)
   Sodium cation <-> C01330_Sodium cation_Na  (extracellular)

34. DrainforC00049 L-Aspartate C4H7NO4 (EX_C00049_extr)
   C00049 L-Aspartate -> L-Aspartate  (extracellular)

35. DrainforC00469 Ethanol C2H6O (EX_C00469_extr)
   Ethanol -> C00469 Ethanol  (extracellular)

36. DrainforC00124 D-Galactose C6H12O6 (EX_C00124_extr)
   D-Galactose -> C00124 D-Galactose  (extracellular)

37. DrainforC00011 CO2 CO2 (EX_C00011_extr)
   CO2 -> C00011 CO2  (extracellular)

38. DrainforC00025 L-Glutamate C5H9NO4 (EX_C00025_extr)
   C00025 L-Glutamate -> L-Glutamate  (extracellular)

39. DrainforC00007 Oxygen O2 (EX_C00007_extr)
   Oxygen -> C00007 Oxygen  (extracellular)

40. DrainforC00080 H+ H (EX_C00080_extr)
   H+ <-> C00080 H+  (extracellular)

41. DrainforC00159 D-Mannose C6H12O6 (EX_C00159_extr)
   D-Mannose -> C00159 D-Mannose  (extracellular)

42. DrainforC00009 Orthophosphate H3PO4 (EX_C00009_extr)
   Orthophosphate <-> C00009 Orthophosphate  (extracellular)

43. DrainforC00001 H2O H2O (EX_C00001_extr)
   H2O <-> C00001 H2O  (extracellular)

44. DrainforC14818 Fe2+ Fe (EX_C14818_extr)
   Fe2+ -> C14818 Fe2+  (extracellular)

45. DrainforC00014 NH3 NH3 (EX_C00014_extr)
   NH3 <-> C00014 NH3  (extracellular)

46. DrainforC03089 5-Methylthio-D-ribose C6H12O4S (EX_C03089_extr)
   5-Methylthio-D-ribose [cytoplasmic] -> C03089 5-Methylthio-D-ribose [extracellular]

47. DrainforC00120 Biotin C10H16N2O3S (EX_C00120_extr)
   Biotin <-> C00120 Biotin  (extracellular)

48. DrainforC00059 Sulfate H2SO4 (EX_C00059_extr)
   Sulfate <-> C00059 Sulfate  (extracellular)

49. DrainforC00082 L-Tyrosine C9H11NO3 (EX_C00082_extr)
   C00082 L-Tyrosine -> L-Tyrosine  (extracellular)

50. DrainforC00022 Pyruvate C3H4O3 (EX_C00022_extr)
   Pyruvate <-> C00022 Pyruvate  (extracellular)

51. DrainforC00079 L-Phenylalanine C9H11NO2 (EX_C00079_extr)
   C00079 L-Phenylalanine -> L-Phenylalanine  (extracellular)

52. DrainforC00186 (S)-Lactate C3H6O3 (EX_C00186_extr)
   (S)-Lactate -> C00186 (S)-Lactate  (extracellular)

53. DrainforC00033 Acetate C2H4O2 (EX_C00033_extr)
   Acetate -> C00033 Acetate  (extracellular)

54. DrainforC00253 Nicotinate C6H5NO2 (EX_C00253_extr)
   Nicotinate <-> C00253 Nicotinate  (extracellular)

55. DrainforC00864 Pantothenate C9H17NO5 (EX_C00864_extr)
   Pantothenate <-> C00864 Pantothenate  (extracellular)

56. DrainforC00288 HCO3- HCO3 (EX_C00288_extr)
   HCO3- -> C00288 HCO3-  (extracellular)

57. DrainforC00750 Spermine C10H26N4 (EX_C00750_extr)
   Spermine -> C00750 Spermine  (extracellular) Closed in the default model.

58. DrainforC00140 N-Acetyl-D-glucosamine C8H15NO6 (EX_C00140_extr)
   N-Acetyl-D-glucosamine -> C00140 N-Acetyl-D-glucosamine  (extracellular)

59. DrainforC00047 L-Lysine C6H14N2O2 (EX_C00047_extr)
   C00047 L-Lysine -> L-Lysine  (extracellular)

60. DrainforC00153 Nicotinamide C6H6N2O (EX_C00153_extr)
   Nicotinamide -> C00153 Nicotinamide  (extracellular)

61. DrainforBiomass_Biomass (EX_Biomass_extr)
   Biomass -> Biomass_Biomass  (extracellular)

62. DrainforC00242 Guanine C5H5N5O (EX_C00242_extr)
   Guanine <-> C00242 Guanine  (extracellular)

63. DrainforC00122 Fumarate C4H4O4 (EX_C00122_extr)
   Fumarate -> C00122 Fumarate  (extracellular)

64. DrainforC00148 L-Proline C5H9NO2 (EX_C00148_extr)
   C00148 L-Proline -> L-Proline  (extracellular)

65. DrainforC00147 Adenine C5H5N5 (EX_C00147_extr)
   Adenine <-> C00147 Adenine  (extracellular)

66. DrainforC00064 L-Glutamine C5H10N2O3 (EX_C00064_extr)
   C00064 L-Glutamine -> L-Glutamine  (extracellular)

67. DrainforC00504 Folate C19H19N7O6 (EX_C00504_extr)
   Folate <-> C00504 Folate  (extracellular)